A KEGG organism pathway
Organism: Pseudomonas aeruginosa PA1 (Prokaryotes > Bacteria > other Gammaproteobacteria > Pseudomonas)
Derived from the reference map by orthology, which does not show that the pathway is active here.

[Reaction sequence 1]
(1) L-Aspartate => Iminoaspartate. L-Aspartate + Oxygen <=> Iminoaspartate + Hydrogen peroxide (R00481, EC 1.4.3.16). Catalysed by L-aspartate oxidase: PA1S_22850.
(2) Iminoaspartate => Quinolinate. Quinolinate + 2 H2O + Orthophosphate <=> Iminoaspartate + Glycerone phosphate (R04292, EC 2.5.1.72). Catalysed by quinolinate synthase: PA1S_20950.
(3) Quinolinate => Nicotinate D-ribonucleotide. Nicotinate D-ribonucleotide + Diphosphate + CO2 <=> Quinolinate + 5-Phospho-alpha-D-ribose 1-diphosphate (R03348, EC 2.4.2.19). Catalysed by nicotinate-nucleotide pyrophosphorylase (carboxylating): PA1S_24520.
(4) Nicotinate D-ribonucleotide <=> Deamino-NAD+. ATP + Nicotinate D-ribonucleotide <=> Diphosphate + Deamino-NAD+ (R03005, EC 2.7.7.18). Catalysed by nicotinate-nucleotide adenylyltransferase: PA1S_04800, PA1S_26685.
(5) Deamino-NAD+ => NAD+. ATP + Deamino-NAD+ + Ammonia <=> AMP + Diphosphate + NAD+ (R00189, EC 6.3.1.5). Catalysed by NAD+ synthase: nadE (PA1S_26700).

[Further reactions]
Nicotinate => 6-Hydroxynicotinate. Nicotinate + H2O + 2 Ferricytochrome <=> 6-Hydroxynicotinate + 2 Ferrocytochrome + 2 H+ (R09473, EC 1.17.2.1). Catalysed by nicotinate dehydrogenase subunit A: PA1S_18005; nicotinate dehydrogenase subunit B: PA1S_18010.
Succinate semialdehyde => Succinate. Succinate semialdehyde + NAD+ + H2O <=> Succinate + NADH + H+ (R00713, EC 1.2.1.16). Catalysed by succinate-semialdehyde dehydrogenase / glutarate-semialdehyde dehydrogenase: gabD (PA1S_01330).
Succinate semialdehyde => Succinate. Succinate semialdehyde + NADP+ + H2O <=> Succinate + NADPH + H+ (R00714, EC 1.2.1.16, 1.2.1.79). Catalysed by succinate-semialdehyde dehydrogenase / glutarate-semialdehyde dehydrogenase: gabD.
Nicotinate D-ribonucleotide <=> Nicotinate. Nicotinate D-ribonucleotide + Diphosphate + ADP + Orthophosphate <=> Nicotinate + 5-Phospho-alpha-D-ribose 1-diphosphate + ATP + H2O + H+ (R01724, EC 6.3.4.21). Catalysed by nicotinate phosphoribosyltransferase: PA1S_23775, PA1S_26695.
Nicotinate D-ribonucleotide => Nicotinate D-ribonucleoside. Nicotinate D-ribonucleotide + H2O <=> Nicotinate D-ribonucleoside + Orthophosphate (R03346, EC 3.1.3.5). Catalysed by 5'/3'-nucleotidase: PA1S_07285.
Deamino-NAD+ => Nicotinate D-ribonucleotide. Deamino-NAD+ + H2O <=> AMP + Nicotinate D-ribonucleotide (R03004, EC 3.6.1.22, 3.6.1.9). Catalysed by NAD+ diphosphatase: PA1S_16845; nucleoside triphosphate diphosphatase: PA1S_21745.
NAD+ => Nicotinamide. NAD+ + H2O <=> Nicotinamide + ADP-ribose (R00102, EC 3.2.2.5). Catalysed by NAD(P)(+) glycohydrolase toxin Tse6: PA1S_00505.
Nicotinamide => Nicotinate. Nicotinamide + H2O <=> Nicotinate + Ammonia (R01268, EC 3.5.1.19). Catalysed by nicotinamidase/pyrazinamidase: PA1S_26690.
NAD+ => Nicotinamide D-ribonucleotide. NAD+ + H2O <=> AMP + Nicotinamide D-ribonucleotide (R00103, EC 3.6.1.22, 3.6.1.9). Catalysed by NAD+ diphosphatase: PA1S_16845; nucleoside triphosphate diphosphatase: PA1S_21745.
Nicotinamide D-ribonucleotide <=> NAD+. ATP + Nicotinamide D-ribonucleotide <=> Diphosphate + NAD+ (R00137, EC 2.7.7.18). Catalysed by nicotinate-nucleotide adenylyltransferase: PA1S_04800, PA1S_26685.
NAD+ => NADP+. ATP + NAD+ <=> ADP + NADP+ (R00104, EC 2.7.1.23). Catalysed by NAD+ kinase: ppnK (PA1S_09940).
NAD+ <=> NADP+. NADPH + NAD+ <=> NADP+ + NADH (R00112, EC 1.6.1.1). Catalysed by NAD(P) transhydrogenase: PA1S_10435.
NAD+ => Nicotinamide. NAD+ + Histone N6-acetyl-L-lysine + H2O <=> Nicotinamide + Histone-L-lysine + O-Acetyl-ADP-ribose + H+ (R10633, EC 2.3.1.286). Catalysed by NAD-dependent protein deacetylase/lipoamidase: PA1S_19915, PA1S_20260.
NAD+ => Nicotinamide. NAD+ + Protein N6-acetyl-L-lysine + H2O <=> Nicotinamide + Protein lysine + O-Acetyl-ADP-ribose + H+ (R10634, EC 2.3.1.286). Catalysed by NAD-dependent protein deacetylase/lipoamidase: PA1S_19915, PA1S_20260.
NAD+ <=> NADP+. NADPH + NAD+ + H+ <=> NADP+ + NADH + H+ (R13176, EC 7.1.1.1). Catalysed by proton-translocating NAD(P)+ transhydrogenase subunit alpha: PA1S_01005, PA1S_01010; proton-translocating NAD(P)+ transhydrogenase subunit beta: PA1S_01015.
Nicotinamide D-ribonucleotide => Nicotinate D-ribonucleotide. Nicotinamide D-ribonucleotide + H2O <=> Nicotinate D-ribonucleotide + Ammonia (R02322, EC 3.5.1.42). Catalysed by nicotinamide-nucleotide amidase: PA1S_07320, PA1S_14995.
Nicotinamide D-ribonucleotide => Nicotinamide-beta-riboside. Nicotinamide D-ribonucleotide + H2O <=> Nicotinamide-beta-riboside + Orthophosphate (R02323, EC 3.1.3.5). Catalysed by 5'/3'-nucleotidase: PA1S_07285.

Name of this pathway: Nicotinate and nicotinamide metabolism - Pseudomonas aeruginosa PA1
KEGG pathway paep00760
Class: Metabolism > Metabolism of cofactors and vitamins

[Modules complete in this genome]
NAD biosynthesis, aspartate => quinolinate => NAD (M00115)
